One subsystem of Escherichia_31 (cgj-tang/MAMBO_MCMC_run), a genome-scale metabolic model of Escherichia coli 042: 5 reactions and 6 genes.
The model file names no subsystems; reactions are grouped by the subsystem or pathway that their identifiers have in BiGG, VMH, KEGG or MetaCyc, so a group may be only a fragment of its pathway.

1. N6-D-Biotinyl-L-lysine amidohydrolase, EC 3.5.1.12
   H2O + Biocytin <=> L-Lysine + BIOT  (cytosol_0)
   Genes: fig|216592.3.peg.4495

2. Biotin sulfoxide reductase
   NADPH + H+ + d-biotin d-sulfoxide <=> H2O + NADP + BIOT  (cytosol_0)
   Genes: fig|216592.3.peg.4007

3. 6 Carboxyhexanoyl CoA L alanine C carboxyhexanoyltransferase decarboxylating, EC 2.3.1.47
   L-Alanine + H+ + Pimeloyl-CoA => CoA + CO2 + 8-Amino-7-oxononanoate  (cytosol_0)
   Genes: fig|216592.3.peg.886

4. S-Adenosyl-L-methionine:8-amino-7-oxononanoate aminotransferase, EC 2.6.1.62
   S-Adenosyl-L-methionine + 8-Amino-7-oxononanoate <=> 7-8-Diaminononanoate + S-Adenosyl-4-methylthio-2-oxobutanoate  (cytosol_0)
   Genes: fig|216592.3.peg.884

5. 7,8-Diaminononanoate:carbon-dioxide cyclo-ligase, EC 6.3.3.3
   ATP + CO2 + 7-8-Diaminononanoate => ADP + Phosphate + 3 H+ + Dethiobiotin  (cytosol_0)
   Genes: (fig|216592.3.peg.1812) or (fig|216592.3.peg.888)

Subsystem: Biotin metabolism